One subsystem of model_Cparapsilosis_Clean (Jeong-Ih-Shin/polymicrobial-otitis-gem), a genome-scale metabolic model of an organism or community that the file does not name: 23 reactions and 21 genes.

- C00493_Shikimate + C00006_NADP+ <-> C00005_NADPH + C00080_H+ + C02637_3-Dehydroshikimate in the cytoplasmic. Shikimate + NADP+ <=> 3-Dehydroshikimate + NADPH + H+ (EC 1.1.1.25, 1.1.1.282), encoded by CPAR2_400020.
- C00036_Oxaloacetate + C00826_L-Arogenate <-> C00049_L-Aspartate + C00254_Prephenate in the cytoplasmic. Oxaloacetate + L-Arogenate <=> L-Aspartate + Prephenate (EC 2.6.1.57, 2.6.1.78), encoded by CPAR2_213450 or CPAR2_500520 or CPAR2_603290.
- C00254_Prephenate + C00006_NADP+ -> C00005_NADPH + C01179_3-(4-Hydroxyphenyl)pyruvate + C00080_H+ + C00011 in the cytoplasmic. Prephenate + NADP+ => 3-(4-Hydroxyphenyl)pyruvate + CO2 + NADPH + H+ (EC 1.3.1.13), encoded by CPAR2_400720.
- C00082_L-Tyrosine + C00026_2-Oxoglutarate <-> C01179_3-(4-Hydroxyphenyl)pyruvate + C00025_L-Glutamate in the cytoplasmic. L-Tyrosine + 2-Oxoglutarate <=> 3-(4-Hydroxyphenyl)pyruvate + L-Glutamate (EC 2.6.1.57, 2.6.1.5, 2.6.1.1, 2.6.1.9), encoded by CPAR2_206490 or CPAR2_500520 or CPAR2_213450 or CPAR2_603290 or CPAR2_701830 or CPAR2_402380 or CPAR2_400400.
- C00026_2-Oxoglutarate + C00079_L-Phenylalanine <-> C00166_Phenylpyruvate + C00025_L-Glutamate in the cytoplasmic. L-Phenylalanine + 2-Oxoglutarate <=> Phenylpyruvate + L-Glutamate (EC 2.6.1.57, 2.6.1.5, 2.6.1.1, 2.6.1.9), encoded by CPAR2_213450 or CPAR2_603290 or CPAR2_400400 or CPAR2_402380 or CPAR2_500520 or CPAR2_701830 or CPAR2_206490.
- C00254_Prephenate -> C00166_Phenylpyruvate + C00001 + C00011 in the cytoplasmic. Prephenate => Phenylpyruvate + H2O + CO2 (EC 4.2.1.91, 4.2.1.51), encoded by CPAR2_102850.
- C00074_Phosphoenolpyruvate + C00279_D-Erythrose 4-phosphate + C00001 -> C04691_2-Dehydro-3-deoxy-D-arabino-heptonate 7-phosphate + C00009_Orthophosphate in the cytoplasmic. Phosphoenolpyruvate + D-Erythrose 4-phosphate + H2O => 2-Dehydro-3-deoxy-D-arabino-heptonate 7-phosphate + Orthophosphate (EC 2.5.1.54), encoded by CPAR2_107970 or CPAR2_211970.
- C00074_Phosphoenolpyruvate + C03175_Shikimate 3-phosphate <-> C00009_Orthophosphate + C01269_5-O-(1-Carboxyvinyl)-3-phosphoshikimate in the cytoplasmic. Phosphoenolpyruvate + Shikimate 3-phosphate <=> Orthophosphate + 5-O-(1-Carboxyvinyl)-3-phosphoshikimate (EC 2.5.1.19), encoded by CPAR2_400020.
- C01269_5-O-(1-Carboxyvinyl)-3-phosphoshikimate -> C00251_Chorismate + C00009_Orthophosphate in the cytoplasmic. 5-O-(1-Carboxyvinyl)-3-phosphoshikimate => Chorismate + Orthophosphate (EC 4.2.3.5), encoded by CPAR2_701850.
- C00251_Chorismate + C00064_L-Glutamine -> C00108_Anthranilate + C00022_Pyruvate + C00025_L-Glutamate in the cytoplasmic. Chorismate + L-Glutamine => Anthranilate + Pyruvate + L-Glutamate (EC 4.1.3.27), encoded by CPAR2_802830 or CPAR2_803670.
- C00014_Ammonia + C00251_Chorismate <-> C00022_Pyruvate + C00108_Anthranilate + C00001 in the cytoplasmic. Chorismate + Ammonia <=> Anthranilate + Pyruvate + H2O (EC 4.1.3.27), encoded by CPAR2_802830 or CPAR2_803670.
- C00007_Oxygen + C00082_L-Tyrosine + C00001 -> C00014_Ammonia + C00027_Hydrogen peroxide + C01179_3-(4-Hydroxyphenyl)pyruvate in the cytoplasmic. H2O + Oxygen + L-Tyrosine => Ammonia + Hydrogen peroxide + 3-(4-Hydroxyphenyl)pyruvate (EC 1.4.3.2), encoded by CPAR2_704320.
- C00108_Anthranilate + C00119_5-Phospho-alpha-D-ribose 1-diphosphate -> C04302_N-(5-Phospho-D-ribosyl)anthranilate + C00013_Diphosphate in the cytoplasmic. N-(5-Phospho-D-ribosyl)anthranilate + Diphosphate => Anthranilate + 5-Phospho-alpha-D-ribose 1-diphosphate (EC 2.4.2.18), encoded by CPAR2_500060.
- C04302_N-(5-Phospho-D-ribosyl)anthranilate <-> C01302_1-(2-Carboxyphenylamino)-1-deoxy-D-ribulose 5-phosphate in the cytoplasmic. N-(5-Phospho-D-ribosyl)anthranilate <=> 1-(2-Carboxyphenylamino)-1-deoxy-D-ribulose 5-phosphate (EC 5.3.1.24), encoded by CPAR2_109570.
- C01302_1-(2-Carboxyphenylamino)-1-deoxy-D-ribulose 5-phosphate -> C03506_Indoleglycerol phosphate + C00011 + C00001 in the cytoplasmic. 1-(2-Carboxyphenylamino)-1-deoxy-D-ribulose 5-phosphate => Indoleglycerol phosphate + CO2 + H2O (EC 1.1.1.50), no gene assigned.
- C00065_L-Serine + C03506_Indoleglycerol phosphate -> C00078_L-Tryptophan + C00118_D-Glyceraldehyde 3-phosphate + C00001 in the cytoplasmic. L-Serine + Indoleglycerol phosphate => L-Tryptophan + D-Glyceraldehyde 3-phosphate + H2O (EC 4.2.1.20), encoded by CPAR2_501390 or CPAR2_501440.
- C03506_Indoleglycerol phosphate <-> C00463_Indole + C00118_D-Glyceraldehyde 3-phosphate in the cytoplasmic. Indoleglycerol phosphate <=> Indole + D-Glyceraldehyde 3-phosphate (EC 4.1.2.8, 4.2.1.20), encoded by CPAR2_501440 or CPAR2_501390.
- C00065_L-Serine + C00463_Indole -> C00078_L-Tryptophan + C00001 in the cytoplasmic. L-Serine + Indole => L-Tryptophan + H2O (EC 4.2.1.122, 4.2.1.20), encoded by CPAR2_501390 or CPAR2_501440.
- C00251_Chorismate -> C00254_Prephenate in the cytoplasmic. Chorismate => Prephenate (EC 5.4.99.5), encoded by CPAR2_208090.
- C04691_2-Dehydro-3-deoxy-D-arabino-heptonate 7-phosphate -> C00944_3-Dehydroquinate + C00009_Orthophosphate in the cytoplasmic. 2-Dehydro-3-deoxy-D-arabino-heptonate 7-phosphate => 3-Dehydroquinate + Orthophosphate (EC 4.2.3.4), encoded by CPAR2_400020.
- C00944_3-Dehydroquinate -> C02637_3-Dehydroshikimate + C00001 in the cytoplasmic. 3-Dehydroquinate => 3-Dehydroshikimate + H2O (EC 4.2.1.10), encoded by CPAR2_400020.
- C00002_ATP + C00493_Shikimate <-> C00008_ADP + C03175_Shikimate 3-phosphate in the cytoplasmic. ATP + Shikimate <=> ADP + Shikimate 3-phosphate (EC 2.7.1.71), encoded by CPAR2_400020.
- C00826_L-Arogenate -> C00079_L-Phenylalanine + C00001 + C00011 in the cytoplasmic. L-Arogenate => L-Phenylalanine + H2O + CO2 (EC 4.2.1.91, 4.2.1.51), encoded by CPAR2_102850.

Genes: CPAR2_501390, CPAR2_501440, CPAR2_400020, CPAR2_213450, CPAR2_500520, CPAR2_603290, CPAR2_107970, CPAR2_211970, CPAR2_400720, CPAR2_102850, CPAR2_400400, CPAR2_402380, CPAR2_701830, CPAR2_206490, CPAR2_500060, CPAR2_802830, CPAR2_803670, CPAR2_701850, CPAR2_704320, CPAR2_109570, CPAR2_208090

Subsystem: Phenylalanine, tyrosine and tryptophan biosynthesis